One subsystem of AGORA2 Streptococcus mutans N34, a genome-scale metabolic model of Streptococcus mutans N34, version 2.01: 5 reactions and 10 genes.

- 4-Aminobutanal + H2O + NAD+ => 4-Aminobutanoate + 2 H+ + NADH in the cytosol. Aminobutyraldehyde Dehydrogenase (EC 1.2.1.-, 1.2.1.19, 1.2.1.3), encoded by I6L88_RS04405 [WP_002263802.1] or SMU66_RS08835 or WP_032525637.1.
- beta-Alanyl-CoA <=> H+ + Ammonium + acryloyl-CoA(4-) in the cytosol. beta-Alanyl-CoA cmmonia-lyase, encoded by SMU66_RS06885 or WP_002284445.1.
- Anserine + H2O <=> 3-Methylhistidine + beta-alanine in the cytosol. beta-Alanyl-N(pai)-methyl-L-histidine hydrolase, encoded by SMU66_RS04270.
- beta-Alanopine + H2O + NAD+ <=> beta-alanine + H+ + NADH + Pyruvate in the cytosol. N-(D-1-carboxyethyl)-beta-alanine:NAD+ oxidoreductase(beta-alanine-forming), encoded by I6L88_RS04590 [WP_002262814.1] or SMU66_RS08665.
- H2O + N-Acetyl-beta-alanine <=> Acetate + beta-alanine in the cytosol. N-Acetyl-beta-alanine amidohydrolase, encoded by SMU66_RS01755 or WP_019315675.1.

Subsystem: Beta-alanine metabolism